Negativibacillus_faecipullorum_corn_gapFilled_adapted (ParkinsonLab/Chicken_microbiome): 2-oxoglutarate decarboxylation to succinyl-CoA
Organism: an organism or community that the file does not name
7 reactions and 2 genes.

reaction | equation | compartment | EC | gene rule | PMID
pyruvate:NAD+ 2-oxidoreductase (CoA-acetylating) | NAD + CoA + Pyruvate => NADH + CO2 + Acetyl-CoA | cytosol | 1.8.1.4, 1.6.4.3 | k141_1287_2270_867 | -
glycine synthase | NAD + Glycine + Tetrahydrofolate => NH3 + NADH + CO2 + 5-10-Methylenetetrahydrofolate | cytosol | 1.8.1.4, 1.6.4.3 | k141_1446_1033_2316 or k141_1287_2270_867 | -
Dihydrolipoamide:NAD+ oxidoreductase | NAD + Dihydrolipoamide <=> H+ + NADH + Lipoamide | cytosol | 1.8.1.4, 1.6.4.3 | k141_1287_2270_867 | -
2-oxoadipate dehydrogenase complex | H+ + NAD + CoA + 2-Oxoadipate => NADH + CO2 + Glutaryl-CoA | cytosol | 1.8.1.4, 1.6.4.3 | k141_1287_2270_867 | -
dihydrolipoylprotein:NAD+ oxidoreductase | NAD + Dihydrolipolprotein <=> H+ + NADH + Lipoylprotein | cytosol | 1.8.1.4, 1.6.4.3 | k141_1287_2270_867 | -
2-Oxoglutarate dehydrogenase complex | NAD + CoA + 2-Oxoglutarate => NADH + CO2 + Succinyl-CoA | cytosol | 1.8.1.4, 1.6.4.3 | k141_1287_2270_867 | -
enzyme N6-(dihydrolipoyl)lysine:NAD+ oxidoreductase | NAD + Dihydrolipoamide-E <=> H+ + NADH + Enzyme N6-(lipoyl)lysine | cytosol | 1.8.1.4, 1.6.4.3 | k141_1287_2270_867 | -